43771.9 (emmamglass/PATHGENN): phytyl diphosphate biosynthesis
Organism: Corynebacterium urealyticum
3 reactions and 1 gene.
The model file names no subsystems; reactions are grouped by the subsystem or pathway that their identifiers have in BiGG, VMH, KEGG or MetaCyc, so a group may be only a fragment of its pathway.
Identifiers like hhk:HH1059_06380 are KEGG genes, often of other species, which seem to stand in for this genome's matching genes.

- NADPH + H+ + Geranylgeranyl diphosphate <-> Dihydrogeranylgeranyl diphosphate + NADP in the cytosol. RXN-7658 (EC 1.3.1.-), encoded by hhk:HH1059_06380.
- NADPH + H+ + Dihydrogeranylgeranyl diphosphate <-> NADP + Tetrahydrogeranylgeranyl diphosphate in the cytosol. RXN-7659 (EC 1.3.1.-), encoded by hhk:HH1059_06380.
- Tetrahydrogeranylgeranyl diphosphate + NADPH + H+ <-> Phytyl diphosphate + NADP in the cytosol. RXN-7660 (EC 1.3.1.-), encoded by hhk:HH1059_06380.